Reactions with no subsystem in Lactobacillus crispatus 2029 (part 2 of 2)
Subsystem of Lactobacillus crispatus 2029 (Tjmoutinho/Lactobacillus), a genome-scale metabolic model of Lactobacillus crispatus 2029. It holds 274 reactions and 212 genes.

reaction | equation | compartment | EC | gene rule | PMID
8-methyl-decanoyl-ACP:malonyl-[acyl-carrier-protein] C-acyltransferase (decarboxylating) | Malonyl-acyl-carrierprotein- + 8-methyl-decanoyl-ACP -> CO2 + ACP + 10-methyl-3-oxo-dodecanoyl-ACP | cytosol | 2.3.1.0 | (1381118_._3_._peg_._2464 or 1381118_._3_._peg_._2465) and 1381118_._3_._peg_._2460 | -
10-methyl-3-oxo-dodecanoyl-ACP:NADP+ oxidoreductase | NADPH + H+ + 10-methyl-3-oxo-dodecanoyl-ACP -> NADP + 10-methyl-3-hydroxy-dodecanoyl-ACP | cytosol | 1.1.1.0 | - | -
10-methyl-3-hydroxy-dodecanoyl-ACP hydro-lyase | 10-methyl-3-hydroxy-dodecanoyl-ACP -> H2O + 10-methyl-trans-dodec-2-enoyl-ACP | cytosol | 4.2.1.0 | - | -
10-methyl-trans-dodec-2-enoyl-ACP:NAD+ oxidoreductase (A-specific) | NADH + H+ + 10-methyl-trans-dodec-2-enoyl-ACP -> NAD + 10-methyl-dodecanoyl-ACP | cytosol | 1.3.1.0 | 1381118_._3_._peg_._1433 | -
10-methyl-dodecanoyl-ACP:malonyl-[acyl-carrier-protein] C-acyltransferase (decarboxylating) | Malonyl-acyl-carrierprotein- + 10-methyl-dodecanoyl-ACP -> CO2 + ACP + 12-methyl-3-oxo-tetra-decanoyl-ACP | cytosol | 2.3.1.0 | (1381118_._3_._peg_._2464 or 1381118_._3_._peg_._2465) and 1381118_._3_._peg_._2460 | -
12-methyl-3-oxo-tetra-decanoyl-ACP:NADP+ oxidoreductase | NADPH + H+ + 12-methyl-3-oxo-tetra-decanoyl-ACP -> NADP + 12-methyl-3-hydroxy-tetra-decanoyl-ACP | cytosol | 1.1.1.0 | - | -
12-methyl-3-hydroxy-tetra-decanoyl-ACP hydro-lyase | 12-methyl-3-hydroxy-tetra-decanoyl-ACP -> H2O + 12-methyl-trans-tetra-dec-2-enoyl-ACP | cytosol | 4.2.1.0 | - | -
12-methyl-trans-tetra-dec-2-enoyl-ACP:NAD+ oxidoreductase (A-specific) | NADH + H+ + 12-methyl-trans-tetra-dec-2-enoyl-ACP -> NAD + 12-methyl-tetra-decanoyl-ACP | cytosol | 1.3.1.0 | 1381118_._3_._peg_._1433 | -
12-methyl-tetra-decanoyl-ACP:malonyl-[acyl-carrier-protein] C-acyltransferase (decarboxylating) | Malonyl-acyl-carrierprotein- + 12-methyl-tetra-decanoyl-ACP -> CO2 + ACP + 14-methyl-3-oxo-hexa-decanoyl-ACP | cytosol | 2.3.1.0 | (1381118_._3_._peg_._2464 or 1381118_._3_._peg_._2465) and 1381118_._3_._peg_._2460 | -
14-methyl-3-oxo-hexa-decanoyl-ACP:NADP+ oxidoreductase | NADPH + H+ + 14-methyl-3-oxo-hexa-decanoyl-ACP -> NADP + 14-methyl-3-hydroxy-hexa-decanoyl-ACP | cytosol | 1.1.1.0 | - | -
14-methyl-3-hydroxy-hexa-decanoyl-ACP hydro-lyase | 14-methyl-3-hydroxy-hexa-decanoyl-ACP -> H2O + 14-methyl-trans-hexa-dec-2-enoyl-ACP | cytosol | 4.2.1.0 | - | -
14-methyl-trans-hexa-dec-2-enoyl-ACP:NAD+ oxidoreductase (A-specific) | NADH + H+ + 14-methyl-trans-hexa-dec-2-enoyl-ACP -> NAD + 14-methyl-hexa-decanoyl-ACP | cytosol | 1.3.1.0 | 1381118_._3_._peg_._1433 | -
DNA replication | -> DNA replication | cytosol | - | (1381118_._3_._peg_._1197 or 1381118_._3_._peg_._1198) and (1381118_._3_._peg_._1906 or 1381118_._3_._peg_._2744) and (1381118_._3_._peg_._2319 or 1381118_._3_._peg_._2320 or 1381118_._3_._peg_._650) and (1381118_._3_._peg_._2452 or 1381118_._3_._peg_._2453 or 1381118_._3_._peg_._2735) and 1381118_._3_._peg_._1005 and 1381118_._3_._peg_._103 and 1381118_._3_._peg_._1196 and 1381118_._3_._peg_._1201 and 1381118_._3_._peg_._1202 and 1381118_._3_._peg_._1204 and 1381118_._3_._peg_._1314 and 1381118_._3_._peg_._1349 and 1381118_._3_._peg_._1350 and 1381118_._3_._peg_._2259 and 1381118_._3_._peg_._2321 and 1381118_._3_._peg_._2472 and 1381118_._3_._peg_._2696 and 1381118_._3_._peg_._2706 and 1381118_._3_._peg_._36 | -
ATP:D-ribose-5-phosphate 1-phosphotransferase | ATP + H+ + ribose-5-phosphate <-> ADP + Ribose 1,5-bisphosphate | cytosol | 2.7.1.18 | 1381118_._3_._peg_._565 | -
isohexadecanoyl-phosphatidate cytidylyltransferase | CTP + 1,2-diisohexadecanoyl-sn-glycerol 3-phosphate <-> PPi + H+ + CDP-1,2-diisohexadecanoylglycerol | cytosol | 2.7.7.41 | 1381118_._3_._peg_._973 | -
rxn03463 | CMP-N-acetylneuraminate + GT1a <-> CMP + H+ + GQ1 | cytosol | 2.4.99.8 | 1381118_._3_._peg_._43 | -
Acylneuraminyl hydrolase | Neu5Ac + GT1b <-> H2O + GQ1 | cytosol | 3.2.1.18 | 1381118_._3_._peg_._1178 | -
Lactose galactohydrolase | H2O + LACT <-> D-Glucose + Galactose | cytosol | 3.2.1.108, 3.2.1.23 | (1381118_._3_._peg_._1136 or 1381118_._3_._peg_._1137) or (1381118_._3_._peg_._1141 or 1381118_._3_._peg_._1142 or 1381118_._3_._peg_._1143) or 1381118_._3_._peg_._1135 or (1381118_._3_._peg_._1141 or 1381118_._3_._peg_._1142 or 1381118_._3_._peg_._1143) | -
Maltodextrin glucosidase (maltopentaose) | H2O + Maltopentaose <-> D-Glucose + Maltotetraose | cytosol | - | 1381118_._3_._peg_._1057 or 1381118_._3_._peg_._1058 | -
Maltodextrin glucosidase (maltohexaose) | H2O + Maltohexaose <-> D-Glucose + Maltopentaose | cytosol | - | 1381118_._3_._peg_._1057 or 1381118_._3_._peg_._1058 | -
Maltodextrin glucosidase (maltotetraose) | H2O + Maltotetraose <-> D-Glucose + Amylotriose | cytosol | - | 1381118_._3_._peg_._1057 or 1381118_._3_._peg_._1058 | -
D-glucose aldose-ketose-isomerase | D-Glucose <-> D-Fructose | cytosol | 5.3.1.5 | 1381118_._3_._peg_._2616 | -
ATP:D-fructose 6-phosphotransferase | ATP + D-Fructose <-> ADP + H+ + D-fructose-6-phosphate | cytosol | 2.7.1.1, 2.7.1.4 | 1381118_._3_._peg_._453 | -
ITP:D-fructose-6-phosphate 1-phosphotransferase | ITP + D-fructose-6-phosphate <-> H+ + IDP + D-fructose-1,6-bisphosphate | cytosol | 2.7.1.11 | 1381118_._3_._peg_._5 or 1381118_._3_._peg_._6 | -
UTP:D-fructose-6-phosphate 1-phosphotransferase | UTP + D-fructose-6-phosphate <-> UDP + H+ + D-fructose-1,6-bisphosphate | cytosol | 2.7.1.11 | 1381118_._3_._peg_._5 or 1381118_._3_._peg_._6 | -
ADP:D-fructose-6-phosphate 1-phosphotransferase | ADP + D-fructose-6-phosphate <-> AMP + 2 H+ + D-fructose-1,6-bisphosphate | cytosol | 2.7.1.146 | 1381118_._3_._peg_._740 | -
CTP:D-fructose-6-phosphate 1-phosphotransferase | CTP + D-fructose-6-phosphate <-> H+ + CDP + D-fructose-1,6-bisphosphate | cytosol | 2.7.1.11 | 1381118_._3_._peg_._5 or 1381118_._3_._peg_._6 | -
D-Mannitol-1-phosphate:NAD+ 5-oxidoreductase | NAD + D-mannitol-1-phosphate <-> NADH + H+ + D-fructose-6-phosphate | cytosol | 1.1.1.17 | 1381118_._3_._peg_._548 or 1381118_._3_._peg_._548 | -
D-mannose-6-phosphate aldose-ketose-isomerase | D-mannose-6-phosphate <-> D-fructose-6-phosphate | cytosol | 5.3.1.8 | 1381118_._3_._peg_._1236 | -
D-glucose-6-phosphate aldose-ketose-isomerase | D-glucose-6-phosphate <-> D-fructose-6-phosphate | cytosol | 5.3.1.9 | 1381118_._3_._peg_._2616 | -
Maltodextrin glucosidase (maltoheptaose) | H2O + Maltoheptaose <-> D-Glucose + Maltohexaose | cytosol | - | 1381118_._3_._peg_._1057 or 1381118_._3_._peg_._1058 | -
beta-glucosidase (methyl-alpha-D-glucoside) | H2O + alpha-Methyl-D-glucoside <-> D-Glucose + Methanol | cytosol | 3.2.1.21 | 1381118_._3_._peg_._1178 | -
beta-glucosidase | H2O + beta-Methylglucoside <-> D-Glucose + Methanol | cytosol | 3.2.1.21 | 1381118_._3_._peg_._1178 | -
Gal-beta1->3GalNAc-beta1->4Gal-beta1->4Glc-beta1->1'Cer galactohydrolase | H2O + GA1 <-> Galactose + GA2 | cytosol | 3.2.1.23 | 1381118_._3_._peg_._1141 or 1381118_._3_._peg_._1142 or 1381118_._3_._peg_._1143 | -
rxn06752 | H2O + GM2 <-> Neu5Ac + GA2 | cytosol | 3.2.1.18 | 1381118_._3_._peg_._1178 | -
rxn06394 | Neu5Ac + LacCer <-> H2O + GM3 | cytosol | 3.2.1.18 | 1381118_._3_._peg_._1178 | -
rxn03467 | H2O + GT1b <-> Neu5Ac + GD1b | cytosol | 3.2.1.18 | 1381118_._3_._peg_._1178 | -
rxn06760 | Neu5Ac + GM1 <-> H2O + GD1a | cytosol | 3.2.1.18 | 1381118_._3_._peg_._1178 | -
rxn03185 | CMP-N-acetylneuraminate + GD1a <-> CMP + H+ + GT1b | cytosol | 2.4.99.8 | 1381118_._3_._peg_._43 | -
rxn06759 | CMP-N-acetylneuraminate + GM1 <-> CMP + H+ + GD1b | cytosol | 2.4.99.8 | 1381118_._3_._peg_._43 | -
ATP:nucleoside-phosphate phosphotransferase | ATP + Nucleoside phosphate <-> ADP + NDP | cytosol | 2.7.4.4 | 1381118_._3_._peg_._38 | -
CDP-diacylglycerol synthetase (n-C14:1) | CTP + 1,2-ditetradec-7-enoyl-sn-glycerol 3-phosphate <-> PPi + H+ + CDP-1,2-ditetradec-7-enoylglycerol | cytosol | 2.7.7.41 | 1381118_._3_._peg_._973 | -
NADH dehydrogenase (menaquinone-8 & 0 protons) | NADH + H+ + Menaquinone 8 -> NAD + Menaquinol 8 | cytosol | 1.6.5.3 | 1381118_._3_._peg_._2540 | -
quinone reductase | NADH + H+ + 2-Demethylmenaquinone 8 -> NAD + 2-Demethylmenaquinol 8 | cytosol | 1.6.5.2, 1.6.5.3 | 1381118_._3_._peg_._2540 | -
rxn02687 | NAD + (R)-Mandelate <-> NADH + H+ + Benzoylformate | cytosol | 1.1.1.379, 1.2.1.- | 1381118_._3_._peg_._1708 | -
2-Aryl-2-methylmalonate carboxy-lyase | H+ + 2-Aryl-2-methylmalonate <-> CO2 + 2-Arylpropionate | cytosol | 4.1.1.76 | 1381118_._3_._peg_._2720 | -
ATP:sedoheptulose 1-phosphotransferase | ATP + Volemulose <-> ADP + Sedoheptulose 1-phosphate | cytosol | 2.7.1.3 | 1381118_._3_._peg_._2229 or 1381118_._3_._peg_._238 | -
reduced-riboflavin:NAD+ oxidoreductase | NADH + 2 H+ + Riboflavin <-> NAD + Reduced riboflavin | cytosol | 1.5.1.30, 1.5.1.41 | 1381118_._3_._peg_._46 | -
NAD kinase (dTTP) | NAD + TTP <-> NADP + H+ + dTDP | cytosol | 2.7.1.23 | 1381118_._3_._peg_._2118 | -
methionyl aminopeptidase | H2O + gly-pro-L -> Glycine + L-Proline | cytosol | - | 1381118_._3_._peg_._2762 or (1381118_._3_._peg_._2070 or 1381118_._3_._peg_._2071) | -
isotetradecanoyl-phosphatidate cytidylyltransferase | CTP + 1,2-diisotetradecanoyl-sn-glycerol 3-phosphate <-> PPi + H+ + CDP-1,2-diisotetradecanoylglycerol | cytosol | 2.7.7.41 | 1381118_._3_._peg_._973 | -
lactate oxidation | L-Lactate + Ubiquinone-8 -> Pyruvate + Ubiquinol-8 | cytosol | 1.1.2.3 | 1381118_._3_._peg_._1411 or 1381118_._3_._peg_._1490 or 1381118_._3_._peg_._507 | -
Biuret amidohydrolase | H2O + H+ + Biuret <-> CO2 + NH3 + Urea | cytosol | 3.5.1.84 | 1381118_._3_._peg_._1323 or 1381118_._3_._peg_._1445 | -
14-methyl-trans-pentadec-2-enoyl-ACP:NAD+ oxidoreductase (A-specific) | NADH + H+ + 14-methyl-trans-pentadec-2-enoyl-ACP -> NAD + 14-methyl-pentadecanoyl-ACP | cytosol | 1.3.1.0 | 1381118_._3_._peg_._1433 | -
Undecaprenyl-diphospho-N-acetylmuramoyl-(N-acetylglucosamine)- | ATP + NH3 + Undecaprenyl-diphospho-N-acetylmuramoyl-(N-acetylglucosamine)-L-alanyl-D-glutamyl-L-lysyl-D-alanyl-D-alanine -> ADP + Phosphate + H+ + Undecaprenyl-diphospho-N-acetylmuramoyl-(N-acetylglucosamine)-L-alanyl-D-glutaminyl-L-lysyl-D-alanyl-D-alanine | cytosol | 6.3.1.2 | 1381118_._3_._peg_._1921 | -
10-methyl-trans-undec-2-enoyl-ACP:NAD+ oxidoreductase (A-specific) | NADH + H+ + 10-methyl-trans-undec-2-enoyl-ACP -> NAD + 10-methyl-undecanoyl-ACP | cytosol | 1.3.1.0 | 1381118_._3_._peg_._1433 | -
10-methyl-undecanoyl-ACP:malonyl-[acyl-carrier-protein] C-acyltransferase (decarboxylating) | Malonyl-acyl-carrierprotein- + 10-methyl-undecanoyl-ACP -> CO2 + ACP + 12-methyl-3-oxo-tridecanoyl-ACP | cytosol | 2.3.1.0 | (1381118_._3_._peg_._2464 or 1381118_._3_._peg_._2465) and 1381118_._3_._peg_._2460 | -
6-methyl-trans-hept-2-enoyl-ACP:NAD+ oxidoreductase (A-specific) | NADH + H+ + 6-methyl-trans-hept-2-enoyl-ACP -> NAD + 6-methyl-heptanoyl-ACP | cytosol | 1.3.1.0 | 1381118_._3_._peg_._1433 | -
6-methyl-heptanoyl-ACP:malonyl-[acyl-carrier-protein] C-acyltransferase (decarboxylating) | Malonyl-acyl-carrierprotein- + 6-methyl-heptanoyl-ACP -> CO2 + ACP + 8-methyl-3-oxo-nonanoyl-ACP | cytosol | 2.3.1.0 | (1381118_._3_._peg_._2464 or 1381118_._3_._peg_._2465) and 1381118_._3_._peg_._2460 | -
guanylate kinase (GMP:dATP) | H+ + dATP + GMP <-> GDP + dADP | cytosol | - | 1381118_._3_._peg_._38 | -
rxn03282 | NAD + 5beta-Cholestane-3alpha,7alpha,26-triol <-> NADH + H+ + 3alpha,7alpha-Dihydroxy-5beta-cholestan-26-al | cytosol | 1.1.1.1 | 1381118_._3_._peg_._1363 or 1381118_._3_._peg_._1364 or 1381118_._3_._peg_._147 | -
Isomaltose 6-alpha-D-glucanohydrolase | H2O + Brachiose -> 2 D-Glucose | cytosol | 3.2.1.10 | 1381118_._3_._peg_._1057 or 1381118_._3_._peg_._1058 | -
RNA transcription | -> RNA transcription | cytosol | - | (1381118_._3_._peg_._2405 or 1381118_._3_._peg_._642) and (1381118_._3_._peg_._2406 or 1381118_._3_._peg_._2407) and 1381118_._3_._peg_._1006 and 1381118_._3_._peg_._1068 and 1381118_._3_._peg_._1194 and 1381118_._3_._peg_._2413 and 1381118_._3_._peg_._2444 and 1381118_._3_._peg_._2445 and 1381118_._3_._peg_._910 | -
CDP-diacylglycerol synthetase (n-C12:0) | CTP + 1,2-didodecanoyl-sn-glycerol 3-phosphate <-> PPi + H+ + CDP-1,2-didodecanoylglycerol | cytosol | 2.7.7.41 | 1381118_._3_._peg_._973 | -
alpha-D-Hexose 1-phosphate 1,6-phosphomutase | alpha-D-Hexose 1-phosphate <-> alpha-D-Hexose 6-phosphate | cytosol | 5.4.2.2 | 1381118_._3_._peg_._1635 | -
formaldehyde:NAD+ oxidoreductase (mycothiol-formylating) | NAD + Formaldehyde + Mycothiol <-> NADH + H+ + S-Formylmycothiol | cytosol | 1.2.1.-, 1.2.1.66 | 1381118_._3_._peg_._1708 | -
Acetyl-CoA:maltose O-acetyltransferase | Acetyl-CoA + Maltose -> CoA + Acetyl-maltose | cytosol | 2.3.1.79 | 1381118_._3_._peg_._2287 | -
aminopeptidase | H2O + Ala-Leu -> L-Alanine + L-Leucine | cytosol | 3.4.13.18 | 1381118_._3_._peg_._2762 or (1381118_._3_._peg_._2070 or 1381118_._3_._peg_._2071) | -
isotetradecanoyl-lipoteichoic acid synthesis (n=24), linked, unsubstituted | 24 CDPglycerol + Diglucosyl-1,2 diisotetradecanoylglycerol <-> 24 CMP + 24 H+ + Isotetradecanoyllipoteichoic acid (n=24), linked, unsubstituted | cytosol | 2.7.8.12 | 1381118_._3_._peg_._279 | -
isotetradecanoyl-lipoteichoic acid synthesis (n=24), unlinked, D-alanine substituted | 24 ATP + 24 D-Alanine + Isotetradecanoyllipoteichoic acid (n=24), linked, unsubstituted -> 24 PPi + 24 AMP + 48 H+ + Isotetradecanoyllipoteichoic acid (n=24), linked, D-alanine substituted | cytosol | - | 1381118_._3_._peg_._1520 | -
isotetradecanoyl-lipoteichoic acid synthesis (n=24), linked, glucose substituted | 24 UDP-glucose + Isotetradecanoyllipoteichoic acid (n=24), linked, unsubstituted <-> 24 UDP + Isotetradecanoyllipoteichoic acid (n=24), linked, glucose substituted | cytosol | 2.4.1.52 | 1381118_._3_._peg_._284 | -
Secondary_alcohol:NAD+ oxidoreductase | NAD + Secondary alcohol <-> NADH + H+ + Ketone | cytosol | 1.1.1.1 | 1381118_._3_._peg_._1363 or 1381118_._3_._peg_._1364 or 1381118_._3_._peg_._147 | -
Protein biosynthesis | -> Protein biosynthesis | cytosol | - | (1381118_._3_._peg_._1061 or 1381118_._3_._peg_._1062) and (1381118_._3_._peg_._108 or 1381118_._3_._peg_._728) and (1381118_._3_._peg_._2545 or 1381118_._3_._peg_._2546) and (1381118_._3_._peg_._33 or 1381118_._3_._peg_._34 or 1381118_._3_._peg_._35) and (1381118_._3_._peg_._815 or 1381118_._3_._peg_._816) and (1381118_._3_._peg_._817 or 1381118_._3_._peg_._818) and (1381118_._3_._peg_._830 or 1381118_._3_._peg_._831) and 1381118_._3_._peg_._1010 and 1381118_._3_._peg_._1033 and 1381118_._3_._peg_._106 and 1381118_._3_._peg_._107 and 1381118_._3_._peg_._1195 and 1381118_._3_._peg_._1203 and 1381118_._3_._peg_._1205 and 1381118_._3_._peg_._1299 and 1381118_._3_._peg_._1312 and 1381118_._3_._peg_._1313 and 1381118_._3_._peg_._1413 and 1381118_._3_._peg_._1698 and 1381118_._3_._peg_._1735 and 1381118_._3_._peg_._1736 and 1381118_._3_._peg_._1914 and 1381118_._3_._peg_._2013 and 1381118_._3_._peg_._2014 and 1381118_._3_._peg_._2033 and 1381118_._3_._peg_._2072 and 1381118_._3_._peg_._2073 and 1381118_._3_._peg_._2172 and 1381118_._3_._peg_._2260 and 1381118_._3_._peg_._2267 and 1381118_._3_._peg_._2268 and 1381118_._3_._peg_._2332 and 1381118_._3_._peg_._2374 and 1381118_._3_._peg_._245 and 1381118_._3_._peg_._246 and 1381118_._3_._peg_._2498 and 1381118_._3_._peg_._25 and 1381118_._3_._peg_._2503 and 1381118_._3_._peg_._2690 and 1381118_._3_._peg_._2773 and 1381118_._3_._peg_._387 and 1381118_._3_._peg_._472 and 1381118_._3_._peg_._588 and 1381118_._3_._peg_._639 and 1381118_._3_._peg_._640 and 1381118_._3_._peg_._807 and 1381118_._3_._peg_._871 and 1381118_._3_._peg_._884 and 1381118_._3_._peg_._885 and 1381118_._3_._peg_._886 and 1381118_._3_._peg_._887 and 1381118_._3_._peg_._888 and 1381118_._3_._peg_._889 and 1381118_._3_._peg_._890 and 1381118_._3_._peg_._891 and 1381118_._3_._peg_._892 and 1381118_._3_._peg_._893 and 1381118_._3_._peg_._894 and 1381118_._3_._peg_._895 and 1381118_._3_._peg_._896 and 1381118_._3_._peg_._897 and 1381118_._3_._peg_._898 and 1381118_._3_._peg_._899 and 1381118_._3_._peg_._900 and 1381118_._3_._peg_._901 and 1381118_._3_._peg_._902 and 1381118_._3_._peg_._903 and 1381118_._3_._peg_._907 and 1381118_._3_._peg_._908 and 1381118_._3_._peg_._909 and 1381118_._3_._peg_._911 and 1381118_._3_._peg_._948 and 1381118_._3_._peg_._978 and 1381118_._3_._peg_._991 and 1381118_._3_._peg_._994 | -
CDP-diacylglycerol synthetase (n-C16:1) | CTP + 1,2-dihexadec-9-enoyl-sn-glycerol 3-phosphate <-> PPi + H+ + CDP-1,2-dihexadec-9-enoylglycerol | cytosol | 2.7.7.41 | 1381118_._3_._peg_._973 | -
anteisopentadecanoyl-phosphatidate cytidylyltransferase | CTP + 1,2-dianteisopentadecanoyl-sn-glycerol 3-phosphate <-> PPi + H+ + CDP-1,2-dianteisopentadecanoylglycerol | cytosol | 2.7.7.41 | 1381118_._3_._peg_._973 | -
Maltodextrin glucosidase (dextrin) | 5 H2O + Dextrin -> 6 D-Glucose | cytosol | - | 1381118_._3_._peg_._1057 or 1381118_._3_._peg_._1058 | -
UDPglucosamine 4-epimerase | UDP-glucosamine <-> UDP-galactosamine | cytosol | 5.1.3.16 | 1381118_._3_._peg_._1134 | -
Arbutin 6-phosphate glucohydrolase | H2O + Arbutin-6P <-> D-glucose-6-phosphate + Quinol | cytosol | 3.2.1.86 | 1381118_._3_._peg_._1177 or 1381118_._3_._peg_._1178 or 1381118_._3_._peg_._1179 or 1381118_._3_._peg_._2308 or 1381118_._3_._peg_._268 or 1381118_._3_._peg_._867 | -
6-phospho-beta-glucosidase | H2O + Salicin-6P -> D-glucose-6-phosphate + Saligenin | cytosol | - | 1381118_._3_._peg_._1177 or 1381118_._3_._peg_._1178 or 1381118_._3_._peg_._1179 or 1381118_._3_._peg_._2308 or 1381118_._3_._peg_._268 or 1381118_._3_._peg_._867 | -
citrate oxaloacetate-lyase (forming acetate from the pro-S carboxymethyl group of citrate) | Citrate <-> Acetate + Oxaloacetate | cytosol | 4.1.3.6 | 1381118_._3_._peg_._1878 or 1381118_._3_._peg_._1877 or 1381118_._3_._peg_._1879 | -
ATP:erythritol 4-phosphotransferase | ATP + Phycite <-> ADP + D-Erythritol 4-phosphate | cytosol | 2.7.1.27 | 1381118_._3_._peg_._309 or 1381118_._3_._peg_._310 | -
3-Oxooctodecanoyl-ACP:malonyl-[acyl-carrier-protein] C-acyltransferase (decarboxylating) | hexadecanoyl-acp + Malonyl-acyl-carrierprotein- -> CO2 + ACP + 3-Oxooctodecanoyl-ACP | cytosol | 2.3.1.0 | (1381118_._3_._peg_._2464 or 1381118_._3_._peg_._2465) and 1381118_._3_._peg_._2460 | -
rxn04132 | H2O + 5-Hydroxyisourate -> CO2 + H+ + (R)-Allantoin | cytosol | - | - | -
L-Lactate dehydrogenase (menaquinone) | L-Lactate + Menaquinone 8 -> Pyruvate + Menaquinol 8 | cytosol | 1.1.2.3 | 1381118_._3_._peg_._1411 or 1381118_._3_._peg_._1490 or 1381118_._3_._peg_._507 | -
anteisopentadecanoyl-lipoteichoic acid synthesis (n=24), linked, unsubstituted | 24 CDPglycerol + Diglucosyl-1,2 dianteisopentadecanoylglycerol <-> 24 CMP + 24 H+ + Anteisopentadecanoyllipoteichoic acid (n=24), linked, unsubstituted | cytosol | 2.7.8.12 | 1381118_._3_._peg_._279 | -
anteisopentadecanoyl-lipoteichoic acid synthesis (n=24), linked, glucose substituted | 24 UDP-glucose + Anteisopentadecanoyllipoteichoic acid (n=24), linked, unsubstituted <-> 24 UDP + Anteisopentadecanoyllipoteichoic acid (n=24), linked, glucose substituted | cytosol | 2.4.1.52 | 1381118_._3_._peg_._284 | -
anteisopentadecanoyl-lipoteichoic acid synthesis (n=24), unlinked, D-alanine substituted | 24 ATP + 24 D-Alanine + Anteisopentadecanoyllipoteichoic acid (n=24), linked, unsubstituted -> 24 PPi + 24 AMP + 47 H+ + Anteisopentadecanoyllipoteichoic acid (n=24), linked, D-alanine substituted | cytosol | - | 1381118_._3_._peg_._1520 | -
ATP:protein-L-histidine N(pi)-phosphotransferase | ATP + Protein histidine <-> ADP + H+ + Protein N-pros-phosphohistidine | cytosol | 2.7.13.1 | 1381118_._3_._peg_._1054 or 1381118_._3_._peg_._2823 or 1381118_._3_._peg_._313 or 1381118_._3_._peg_._375 | -
CDP-diacylglycerol synthetase (n-C18:1) | CTP + 1,2-dioctadec-11-enoyl-sn-glycerol 3-phosphate <-> PPi + H+ + CDP-1,2-dioctadec-11-enoylglycerol | cytosol | 2.7.7.41 | 1381118_._3_._peg_._973 | -
rxn06750 | CMP-N-acetylneuraminate + GM2 <-> CMP + H+ + GD2 | cytosol | 2.4.99.8 | 1381118_._3_._peg_._43 | -
CDP-diacylglycerol synthetase (n-C16:0) | CTP + 1,2-dihexadecanoyl-sn-glycerol 3-phosphate <-> PPi + H+ + CDP-1,2-dihexadecanoylglycerol | cytosol | 2.7.7.41 | 1381118_._3_._peg_._973 | -
4-methyl-trans-pent-2-enoyl-ACP:NAD+ oxidoreductase (A-specific) | NADH + H+ + 4-methyl-trans-pent-2-enoyl-ACP -> NAD + 4-methyl-pentanoyl-ACP | cytosol | 1.3.1.0 | 1381118_._3_._peg_._1433 | -
4-methyl-pentanoyl-ACP:malonyl-[acyl-carrier-protein] C-acyltransferase (decarboxylating) | Malonyl-acyl-carrierprotein- + 4-methyl-pentanoyl-ACP -> CO2 + ACP + 6-methyl-3-oxo-heptanoyl-ACP | cytosol | 2.3.1.0 | (1381118_._3_._peg_._2464 or 1381118_._3_._peg_._2465) and 1381118_._3_._peg_._2460 | -
12-methyl-trans-tridec-2-enoyl-ACP:NAD+ oxidoreductase (A-specific) | NADH + H+ + 12-methyl-trans-tridec-2-enoyl-ACP -> NAD + 12-methyl-tridecanoyl-ACP | cytosol | 1.3.1.0 | 1381118_._3_._peg_._1433 | -
12-methyl-tridecanoyl-ACP:malonyl-[acyl-carrier-protein] C-acyltransferase (decarboxylating) | Malonyl-acyl-carrierprotein- + 12-methyl-tridecanoyl-ACP -> CO2 + ACP + 14-methyl-3-oxo-pentadecanoyl-ACP | cytosol | 2.3.1.0 | (1381118_._3_._peg_._2464 or 1381118_._3_._peg_._2465) and 1381118_._3_._peg_._2460 | -
[Protein]-L-serine epimerase | Protein serine <-> [Protein]-D-serine | cytosol | 5.1.1.16 | 1381118_._3_._peg_._2183 | -
ADP:D-ribose-5-phosphate adenylyltransferase | ADP + ribose-5-phosphate <-> Phosphate + ADPribose | cytosol | 2.7.7.35 | 1381118_._3_._peg_._286 | -
isopentadecanoyl-lipoteichoic acid synthesis (n=24), linked, unsubstituted | 24 CDPglycerol + Diglucosyl-1,2 diisopentadecanoylglycerol <-> 24 CMP + 24 H+ + Isopentadecanoyllipoteichoic acid (n=24), linked, unsubstituted | cytosol | 2.7.8.12 | 1381118_._3_._peg_._279 | -
isopentadecanoyl-lipoteichoic acid synthesis (n=24), linked, glucose substituted | 24 UDP-glucose + Isopentadecanoyllipoteichoic acid (n=24), linked, unsubstituted <-> 24 UDP + Isopentadecanoyllipoteichoic acid (n=24), linked, glucose substituted | cytosol | 2.4.1.52 | 1381118_._3_._peg_._284 | -
isopentadecanoyl-lipoteichoic acid synthesis (n=24), unlinked, D-alanine substituted | 24 ATP + 24 D-Alanine + Isopentadecanoyllipoteichoic acid (n=24), linked, unsubstituted -> 24 PPi + 24 AMP + 48 H+ + Isopentadecanoyllipoteichoic acid (n=24), linked, D-alanine substituted | cytosol | - | 1381118_._3_._peg_._1520 | -
CMP-N-acetylneuraminate:alpha-N-acetylneuraminyl-2,3-beta-D-galactoside alpha-2,8-N-acetylneuraminyltransferase | CMP-N-acetylneuraminate + alpha-N-Acetylneuraminyl-2,3-beta-D-galactosyl-R <-> CMP + H+ + alpha-N-Acetylneuraminyl-2,8-alpha-N-acetylneuraminyl-2,3-beta-D- galactosyl-R | cytosol | 2.4.99.8 | 1381118_._3_._peg_._43 | -
S-Methyl-3-phospho-1-thio-D-glycerate phosphohydrolase | H2O + S-Methyl-3-phospho-1-thio-D-glycerate <-> Phosphate + H+ + S-Methyl-1-thio-D-glycerate | cytosol | 3.1.3.14 | 1381118_._3_._peg_._2219 | -
Lysolecithin 2,3-acylmutase | 3-Lysolecithin <-> 2-Lysolecithin | cytosol | 5.4.1.1 | 1381118_._3_._peg_._2316 | -
isopentadecanoyl-phosphatidate cytidylyltransferase | CTP + 1,2-diisopentadecanoyl-sn-glycerol 3-phosphate <-> PPi + H+ + CDP-1,2-diisopentadecanoylglycerol | cytosol | 2.7.7.41 | 1381118_._3_._peg_._973 | -
6-phospho-beta-D-glucosyl-(1->4)-D-glucose 6-phosphoglucohydrolase | H2O + cellobiose 6-phoshate -> D-Glucose + D-glucose-6-phosphate | cytosol | 3.2.1.86 | (1381118_._3_._peg_._1177 or 1381118_._3_._peg_._1178 or 1381118_._3_._peg_._1179 or 1381118_._3_._peg_._2308 or 1381118_._3_._peg_._268 or 1381118_._3_._peg_._867) or (1381118_._3_._peg_._1177 or 1381118_._3_._peg_._1178 or 1381118_._3_._peg_._1179 or 1381118_._3_._peg_._2308 or 1381118_._3_._peg_._268 or 1381118_._3_._peg_._867) | -
8-methyl-trans-non-2-enoyl-ACP:NAD+ oxidoreductase (A-specific) | NADH + H+ + 8-methyl-trans-non-2-enoyl-ACP -> NAD + 8-methyl-nonanoyl-ACP | cytosol | 1.3.1.0 | 1381118_._3_._peg_._1433 | -
8-methyl-nonanoyl-ACP:malonyl-[acyl-carrier-protein] C-acyltransferase (decarboxylating) | Malonyl-acyl-carrierprotein- + 8-methyl-nonanoyl-ACP -> CO2 + ACP + 10-methyl-3-oxo-undecanoyl-ACP | cytosol | 2.3.1.0 | (1381118_._3_._peg_._2464 or 1381118_._3_._peg_._2465) and 1381118_._3_._peg_._2460 | -
myristoyl-lipoteichoic acid synthesis (n=24), linked, unsubstituted | 24 CDPglycerol + Diglucosyl-1,2 dimyristoylglycerol <-> 24 CMP + 24 H+ + Myristoyllipoteichoic acid (n=24), linked, unsubstituted | cytosol | 2.7.8.12 | 1381118_._3_._peg_._279 | -
myristoyl-lipoteichoic acid synthesis (n=24), unlinked, D-alanine substituted | 24 ATP + 24 D-Alanine + Myristoyllipoteichoic acid (n=24), linked, unsubstituted -> 24 PPi + 24 AMP + 50 H+ + Myristoyllipoteichoic acid (n=24), linked, D-alanine substituted | cytosol | - | 1381118_._3_._peg_._1520 | -
myristoyl-lipoteichoic acid synthesis (n=24), linked, glucose substituted | 24 UDP-glucose + Myristoyllipoteichoic acid (n=24), linked, unsubstituted <-> 24 UDP + Myristoyllipoteichoic acid (n=24), linked, glucose substituted | cytosol | 2.4.1.52 | 1381118_._3_._peg_._284 | -
Undecaprenyl-diphospho-N-acetylmuramoyl-(N-acetylglucosamine)- | ATP + NH3 + Undecaprenyl-diphospho-N-acetylmuramoyl--N-acetylglucosamine-L-ala-D-glu-meso-2-6-diaminopimeloyl-D-ala-D-ala -> ADP + Phosphate + H+ + Undecaprenyl-diphospho-N-acetylmuramoyl-(N-acetylglucosamine)-L-alanyl-D-glutaminyl-meso-2,6-diaminopimeloyl-D-alanyl-D-alanine | cytosol | 6.3.1.2 | 1381118_._3_._peg_._1921 | -
CDP-glycerol:poly(glycerophosphate) glycerophosphotransferase | 45 CDPglycerol + N-Acetyl-beta-D-mannosaminyl-1,4-N-acetyl-D- glucosaminyldiphosphoundecaprenol <-> 45 CMP + 45 H+ + Prenol-45n teichoic acid | cytosol | 2.7.8.12 | 1381118_._3_._peg_._279 and 1381118_._3_._peg_._279 | -
Poly(glycerol-phosphate) alpha-glucosyltransferase | 45 UDP-glucose + Prenol-45n teichoic acid <-> 45 UDP + Prenol-45n teichoic acid-glucose substituted | cytosol | 2.4.1.52 | 1381118_._3_._peg_._284 | -
D-alanine-poly(phosphoribitol) ligase | 45 ATP + 45 D-Alanine + Prenol-45n teichoic acid -> 45 PPi + 45 AMP + 90 H+ + Prenol-45n teichoic acid-alanine substituted | cytosol | 6.1.1.13 | 1381118_._3_._peg_._1520 and 1381118_._3_._peg_._1522 and 1381118_._3_._peg_._1523 | -
adenylate kinase (Inorganic triphosphate) | AMP + Triphosphate <-> ADP + PPi | cytosol | - | 1381118_._3_._peg_._905 | -
rxn04133 | H2O + 5-Hydroxyisourate -> CO2 + H+ + Allantoin | cytosol | - | - | -
palmitoyl-lipoteichoic acid synthesis (n=24), linked, unsubstituted | 24 CDPglycerol + Diglucosyl-1,2 dipalmitoylglycerol <-> 24 CMP + 24 H+ + Palmitoyllipoteichoic acid (n=24), linked, unsubstituted | cytosol | 2.7.8.12 | 1381118_._3_._peg_._279 | -
palmitoyl-lipoteichoic acid synthesis (n=24), linked, glucose substituted | 24 UDP-glucose + Palmitoyllipoteichoic acid (n=24), linked, unsubstituted <-> 24 UDP + Palmitoyllipoteichoic acid (n=24), linked, glucose substituted | cytosol | 2.4.1.52 | 1381118_._3_._peg_._284 | -
palmitoyl-lipoteichoic acid synthesis (n=24), unlinked, D-alanine substituted | 24 ATP + 24 D-Alanine + Palmitoyllipoteichoic acid (n=24), linked, unsubstituted -> 24 PPi + 24 AMP + 48 H+ + Palmitoyllipoteichoic acid (n=24), linked, D-alanine substituted | cytosol | - | 1381118_._3_._peg_._1520 | -
hydrogen peroxide reductase (thioredoxin) | H2O2 + trdrd -> 2 H2O + trdox | cytosol | 1.11.1.- | Thioredoxin | -
trans-Octodec-2-enoyl-ACP:NAD+ oxidoreductase (A-specific) | NADH + H+ + trans-Octodec-2-enoyl-ACP -> NAD + Octodecanoyl-ACP | cytosol | 1.3.1.0 | 1381118_._3_._peg_._1433 | -
CDP-diacylglycerol synthetase (n-C14:0) | CTP + 1,2-ditetradecanoyl-sn-glycerol 3-phosphate <-> PPi + H+ + CDP-1,2-ditetradecanoylglycerol | cytosol | 2.7.7.41 | 1381118_._3_._peg_._973 | -
precorrin-6Y C5,15-methyltransferase (decarboxylating) | CO2 + 2 S-Adenosyl-homocysteine + H+ + Cobalt-precorrin 8 -> 2 S-Adenosyl-L-methionine + Cobalt-precorrin 6B | cytosol | 2.1.1.132 | - | -
TECA4S | H2O + 30 UDP-glucose + 30 UDP-N-acetyl-D-galactosamine -> 30 UDP + 30 H+ + 30 UMP + tcam | cytosol | - | - | -
2-octaprenyl-6-methoxyphenol hydroxylase | O2 + 2-Octaprenyl-6-methoxyphenol -> H2O + 2-Octaprenyl-6-methoxy-1,4-benzoquinone | cytosol | - | - | -
cob(II)yrinic acid a,c-diamide reductase | NAD + H+ + 2 Cob(I)yrinate diamide -> NADH + 2 Cob(II)yrinate diamide | cytosol | - | - | -
Lysophospholipase L1 (2-acylglycerophosphoglycerol, n-C18:0) (periplasm) | H+ + ocdca + Glycerophosphoglycerol -> H2O + 1-Acyl-sn-glycero-3-phosphoglycerol octadecanoyl | cytosol | 3.1.1.5 | - | -
Phospholipase A2 (phosphatidylglycerol, n-C18:0) (periplasm) | H+ + ocdca + 1-Acyl-sn-glycero-3-phosphoglycerol octadecanoyl -> H2O + Phosphatidylglycerol dioctadecanoyl | cytosol | 3.1.1.4 | - | -
stearoyl-cardiolipin synthase | 2 Phosphatidylglycerol dioctadecanoyl -> Glycerol + Stearoylcardiolipin (B. subtilis) | cytosol | - | - | -
Lysophospholipase L2 (2-acylglycerophosphoethanolamine, n-C18:0) | H+ + Glycerophosphoethanolamine + ocdca -> H2O + 2-Acyl-sn-glycero-3-phosphoethanolamine (n-C18:0) | cytosol | 3.1.1.5 | - | -
Phospholipase A1 (phosphatidylethanolamine, n-C18:0) (periplasm) | H+ + ocdca + 2-Acyl-sn-glycero-3-phosphoethanolamine (n-C18:0) -> H2O + phosphatidylethanolamine dioctadecanoyl | cytosol | 3.1.1.32 | - | -
precorrin-5 C1-methyltransferase | S-Adenosyl-homocysteine + H+ + Acetaldehyde + Cobalt-precorrin 6 -> H2O + S-Adenosyl-L-methionine + Cobalt-precorrin 5 | cytosol | 2.1.1.- | - | -
Adenosine 3',5'-bisphosphate 3'-phosphohydrolase | H2O + Adenosine 3-5-bisphosphate -> Phosphate + AMP | cytosol | 3.1.3.7 | - | -
S-adenosylmethione:2-demthylmenaquinone methyltransferase (menaquinone 7) | S-Adenosyl-homocysteine + H+ + Menaquinone 7 -> S-Adenosyl-L-methionine + 2dmmq7 | cytosol | - | - | -
1,4-dihydroxy-2-naphthoate octaprenyltransferase | NADH + CO2 + PPi + H+ + 2dmmq7 -> NAD + 1-4-Dihydroxy-2-naphthoate + all-trans-Heptaprenyl diphosphate | cytosol | - | - | -
rxn12008 | Isopentenyldiphosphate + all-trans-Heptaprenyl diphosphate -> PPi + H+ + Farnesylfarnesylgeraniol | cytosol | 2.5.1.- | - | -
trans-hexaprenyltranstransferase | Isopentenyldiphosphate + all-trans-Hexaprenyl diphosphate -> PPi + H+ + all-trans-Heptaprenyl diphosphate | cytosol | 2.5.1.-, 2.5.1.30 | - | -
2-octaprenylphenol hydroxylase | O2 + 2 2-Octaprenylphenol -> 2 2-Octaprenyl-6-hydroxyphenol | cytosol | - | - | -
Cobalt-precorrin-2 C(20)-methyltransferase | S-Adenosyl-homocysteine + Cobalt-precorrin 3 -> S-Adenosyl-L-methionine + 2 H+ + Cobalt-precorrin 2 | cytosol | 2.1.1.151 | - | -
biotin-carboxyl-carrier-protein:carbon-dioxide ligase (ADP-forming) | ATP + H2CO3 + Holo-[carboxylase] <-> ADP + Phosphate + H+ + Carboxybiotin-carboxyl-carrier protein | cytosol | 6.3.4.14 | 1381118_._3_._peg_._1434 and 1381118_._3_._peg_._2457 and 1381118_._3_._peg_._2459 | -
Acetyl-CoA:carbon-dioxide ligase (ADP-forming) | Acetyl-CoA + Carboxybiotin-carboxyl-carrier protein -> Malonyl-CoA + Holo-[carboxylase] | cytosol | 6.4.1.2 | 1381118_._3_._peg_._1432 and 1381118_._3_._peg_._2456 | -